Pathway: Two-component system - Salmonella enterica subsp. enterica serovar Cubana
KEGG pathway seec02020
Organism: Salmonella enterica subsp. enterica serovar Cubana (Prokaryotes > Bacteria > Enterobacteria > Salmonella)
Derived from the reference map by orthology, which does not show that the pathway is active here.
Class: Environmental Information Processing > Signal transduction

Two-component signal transduction systems enable bacteria to sense, respond, and adapt to changes in their environment or in their intracellular state. Each two-component system consists of a sensor protein-histidine kinase (HK) and a response regulator (RR). In the prototypical two-component pathway, the sensor HK phosphorylates its own conserved His residue in response to a signal(s) in the environment. Subsequently, the phosphoryl group of HK is transferred onto a specific Asp residue on the RR. The activated RR can then effect changes in cellular physiology, often by regulating gene expression. Two-component pathways thus often enable cells to sense and respond to stimuli by inducing changes in transcription.

Interactions and regulation (reference wiring, genes placed by orthology):
* Orthophosphate is linked to phoR (relation type not given).
* phoR activates CFSAN002050_08585 [phoB] by phosphorylation.
* Nitrate/Nitrite is linked to CFSAN002050_15300 [narX] and CFSAN002050_19350 [narQ] (relation type not given).
* CFSAN002050_15300 [narX] activates CFSAN002050_15305 [narL] by phosphorylation.
* CFSAN002050_15305 [narL] represses expression of CFSAN002050_05125 [frdA], CFSAN002050_05120 [frdB], CFSAN002050_05115 [frdC] and CFSAN002050_05110 [frdD].
* CFSAN002050_15305 [narL] induces expression of narZ, narH, CFSAN002050_14295 [narJ]/CFSAN002050_15280 [narJ], narI, CFSAN002050_14250 [fdnG]/CFSAN002050_14245 [fdnG], CFSAN002050_14240 [fdnH] and CFSAN002050_14235 [fdnI].
* CFSAN002050_19350 [narQ] activates CFSAN002050_18160 [narP] and CFSAN002050_15305 [narL] by phosphorylation.
* CFSAN002050_18160 [narP] induces expression of CFSAN002050_14250 [fdnG]/CFSAN002050_14245 [fdnG], CFSAN002050_14240 [fdnH] and CFSAN002050_14235 [fdnI].
* Magnesium cation is linked to CFSAN002050_12540 [phoQ] (relation type not given).
* CFSAN002050_12540 [phoQ] activates CFSAN002050_12545 [phoP] by phosphorylation.
* CFSAN002050_12545 [phoP] induces expression of CFSAN002050_12625 [pagC], CFSAN002050_18905 [pgtE] and CFSAN002050_04915 [phoN].
* Polymyxin B is linked to CFSAN002050_12540 [phoQ] (relation type not given).
* Potassium cation is linked to envZ (relation type not given).
* envZ activates ompR by phosphorylation.
* ompR induces expression of CFSAN002050_18265 [ompC] and CFSAN002050_11340 [ompF].
* D-Glucose 6-phosphate is linked to CFSAN002050_01815 [uhpC]/CFSAN002050_17995 [uhpC] (relation type not given).
* CFSAN002050_01815 [uhpC]/CFSAN002050_17995 [uhpC] activates CFSAN002050_01820 [uhpB].
* CFSAN002050_01820 [uhpB] activates CFSAN002050_01825 [uhpA] by phosphorylation.
* CFSAN002050_01825 [uhpA] induces expression of uhpT.
* CFSAN002050_13750 [rstB] activates CFSAN002050_13770 [rstA] by phosphorylation.
* cpxA activates CFSAN002050_03185 [cpxR] by phosphorylation.
* CFSAN002050_03185 [cpxR] induces expression of CFSAN002050_07580 [degP] and CFSAN002050_23125 [mzrA].
* CFSAN002050_23125 [mzrA] activates envZ.
* CFSAN002050_06430 [creC] activates CFSAN002050_06425 [creB] by phosphorylation.
* D-Glucose is linked to the complex of CFSAN002050_18280 [rcsC] + rcsF (relation type not given).
* The complex of CFSAN002050_18280 [rcsC] + rcsF activates CFSAN002050_18270 [rcsD] by phosphorylation.
* CFSAN002050_18270 [rcsD] activates the complex of rcsA + CFSAN002050_18275 [rcsB] by phosphorylation.
* CFSAN002050_16565 [sdiA] activates sirA.
* CFSAN002050_20425 [csrA] induces expression of CFSAN002050_21150 [barA].
* CFSAN002050_21150 [barA] activates sirA by phosphorylation.
* Fe3+ is linked to CFSAN002050_04705 [basS] (relation type not given).
* CFSAN002050_04705 [basS] activates CFSAN002050_04710 [basR] by phosphorylation.
* CFSAN002050_04710 [basR] induces expression of CFSAN002050_18410 [arnB].
* Copper is linked to CFSAN002050_22020 [cusS]/CFSAN002050_22105 [cusS]/CFSAN002050_00970 [cusS] (relation type not given).
* CFSAN002050_22020 [cusS]/CFSAN002050_22105 [cusS]/CFSAN002050_00970 [cusS] activates CFSAN002050_22025 [cusR]/CFSAN002050_22100 [cusR] by phosphorylation.
* CFSAN002050_22025 [cusR]/CFSAN002050_22100 [cusR] induces expression of CFSAN002050_22095 [cusC], CFSAN002050_22090 [cusF], CFSAN002050_22085 [cusB] and CFSAN002050_22080 [cusA].
* CFSAN002050_17585 [baeS] activates CFSAN002050_17590 [baeR] by phosphorylation.
* CFSAN002050_17590 [baeR] induces expression of CFSAN002050_17580 [mdtD] and CFSAN002050_19355 [acrD].
* CFSAN002050_17590 [baeR] represses expression of CFSAN002050_17565 [mdtA], CFSAN002050_17570 [mdtB] and CFSAN002050_17575 [mdtC].
* Trimethylamine N-oxide is linked to CFSAN002050_02020 [torS] (relation type not given).
* CFSAN002050_02020 [torS] activates CFSAN002050_02010 [torR] by phosphorylation.
* CFSAN002050_02010 [torR] induces expression of CFSAN002050_02005 [torC], CFSAN002050_02000 [torA] and torD.
* L-Noradrenaline/L-Adrenaline activates CFSAN002050_22865 [qseC].
* CFSAN002050_22865 [qseC] activates CFSAN002050_22860 [qseB] by phosphorylation.
* CFSAN002050_22860 [qseB] induces expression of CFSAN002050_16605 [fliC], fliA, CFSAN002050_16435 [motA], CFSAN002050_16445 [flhD] and CFSAN002050_16440 [flhC].
* Potassium cation activates CFSAN002050_10135 [kdpD].
* CFSAN002050_10135 [kdpD] activates CFSAN002050_10130 [kdpE] by phosphorylation.
* CFSAN002050_10130 [kdpE] induces expression of CFSAN002050_10150 [kdpA], CFSAN002050_10145 [kdpB], CFSAN002050_10140 [kdpC] and kdpF.
* Ubiquinone/Menaquinone/2-Demethylmenaquinone inhibits CFSAN002050_23605 [arcB].
* CFSAN002050_23605 [arcB] activates CFSAN002050_06475 [arcA] by phosphorylation.
* CFSAN002050_20205 [tctE] activates CFSAN002050_20210 [tctD]/CFSAN002050_01065 [tctD] by phosphorylation.
* CFSAN002050_20210 [tctD]/CFSAN002050_01065 [tctD] induces expression of CFSAN002050_20225 [tctA], CFSAN002050_20220 [tctB] and CFSAN002050_20215 [tctC].
* CFSAN002050_07610 [glnD] activates CFSAN002050_19755 [glnB].
* CFSAN002050_19755 [glnB] activates glnL.
* glnL activates glnG by phosphorylation.
* glnG induces expression of glnA.
* Zinc cation/Lead is linked to CFSAN002050_03680 [zraS] (relation type not given).
* CFSAN002050_03680 [zraS] activates CFSAN002050_03685 [zraR] by phosphorylation.
* CFSAN002050_03685 [zraR] induces expression of zraP.
* Nitrogen is linked to glnL (relation type not given).
* CFSAN002050_18920 [pgtC] activates CFSAN002050_18915 [pgtB].
* CFSAN002050_18915 [pgtB] activates CFSAN002050_18910 [pgtA] by phosphorylation.
* CFSAN002050_18910 [pgtA] induces expression of CFSAN002050_18930 [pgtP].
* L-Noradrenaline/L-Adrenaline is linked to CFSAN002050_22865 [qseC] (relation type not given).
* CFSAN002050_22865 [qseC] indirectly activates CFSAN002050_19770 [glrK].
* CFSAN002050_19770 [glrK] activates the complex of CFSAN002050_19760 [glrR] + CFSAN002050_23565 [rpoN] by phosphorylation.
* The complex of CFSAN002050_16425 [cheA] + CFSAN002050_23075 [aer] group (CFSAN002050_23075 [aer], CFSAN002050_06150 [tsr], CFSAN002050_16415 [tar], CFSAN002050_14550 [trg], CFSAN002050_22705 [mcp], CFSAN002050_24835 [mcp]) + CFSAN002050_16420 [cheW] activates CFSAN002050_16400 [cheY], CFSAN002050_16405 [cheB] and CFSAN002050_18495 [cheV] by phosphorylation.
* CFSAN002050_16405 [cheB] inhibits CFSAN002050_23075 [aer] group by demethylation.
* CFSAN002050_16410 [cheR] activates CFSAN002050_23075 [aer] group by methylation.
* Citrate is linked to dpiB (relation type not given).
* dpiB activates dpiA/CFSAN002050_06715 [dpiA] by phosphorylation.
* dpiA/CFSAN002050_06715 [dpiA] induces expression of CFSAN002050_06745 [citC]/CFSAN002050_09730 [citC], CFSAN002050_06750 [citD]/CFSAN002050_09725 [citD], CFSAN002050_06755 [citE]/CFSAN002050_09720 [citE], CFSAN002050_06760 [citF]/CFSAN002050_09715 [citF], CFSAN002050_06765 [citX]/CFSAN002050_09710 [citX], CFSAN002050_06770 [citG]/CFSAN002050_09705 [citG] and CFSAN002050_09700 [citT].
* Fumarate is linked to CFSAN002050_04770 [dcuS] (relation type not given).
* CFSAN002050_04770 [dcuS] activates CFSAN002050_04765 [dcuR] by phosphorylation.
* CFSAN002050_04765 [dcuR] induces expression of CFSAN002050_24950 [dcuB]/CFSAN002050_04760 [dcuB].
* Tetrathionate is linked to CFSAN002050_13325 [ttrS] (relation type not given).
* CFSAN002050_13325 [ttrS] activates CFSAN002050_13330 [ttrR] by phosphorylation.
* CFSAN002050_13330 [ttrR] induces expression of CFSAN002050_13310 [ttrA], CFSAN002050_13320 [ttrB] and CFSAN002050_13315 [ttrC].
* CFSAN002050_13355 [ssrA] activates CFSAN002050_13350 [ssrB] by phosphorylation.
* CFSAN002050_13350 [ssrB] induces expression of CFSAN002050_13355 [ssrA] and CFSAN002050_13350 [ssrB].
* CFSAN002050_12250 [flgM] inhibits fliA.

Genes:
* phoR (CFSAN002050_08590): phosphate regulon sensor protein [K07636; EC 2.7.13.3]
* CFSAN002050_08585: PhoB family transcriptional regulator [K07657]
* CFSAN002050_02160: phosphate ABC transporter substrate-binding protein [K02040]
* CFSAN002050_12540: sensor protein PhoQ [K07637; EC 2.7.13.3]
* CFSAN002050_12545: PhoP family transcriptional regulator [K07660]
* CFSAN002050_12625: membrane protein [K07804]
* CFSAN002050_18905: outer membrane protease [K08477; EC 3.4.21.-]
* CFSAN002050_04915: acid phosphatase [K09474; EC 3.1.3.2]
* envZ (CFSAN002050_24465): osmolarity sensor protein [K07638; EC 2.7.13.3]
* ompR (CFSAN002050_24470): transcriptional regulator [K07659]
* CFSAN002050_18265: outer membrane porin protein C [K09475]
* CFSAN002050_11340: outer membrane protein F [K09476]
* cpxA (CFSAN002050_03180): histidine kinase [K07640; EC 2.7.13.3]
* CFSAN002050_03185: transcriptional regulator [K07662]
* CFSAN002050_23125: membrane protein [K25864]
* CFSAN002050_13750: sensor protein RstB [K07639; EC 2.7.13.3]
* CFSAN002050_13770: chemotaxis protein CheY [K07661]
* CFSAN002050_07580: serine endoprotease [K04771; EC 3.4.21.107]
* CFSAN002050_06430: sensory histidine kinase [K07641; EC 2.7.13.3]
* CFSAN002050_06425: transcriptional regulator [K07663]
* CFSAN002050_17585: signal transduction histidine-protein kinase BaeS [K07642; EC 2.7.13.3]
* CFSAN002050_17590: transcriptional regulator [K07664]
* CFSAN002050_17565: multidrug transporter [K07799]
* CFSAN002050_17570: multidrug transporter [K07788]
* CFSAN002050_17575: multidrug transporter [K07789]
* CFSAN002050_17580: transporter [K18326]
* CFSAN002050_19355: multidrug transporter [K18324]
* CFSAN002050_04705: sensor protein BasS/PmrB [K07643; EC 2.7.13.3]
* CFSAN002050_04710: transcriptional regulator [K07771]
* CFSAN002050_18410: UDP-4-amino-4-deoxy-L-arabinose-oxoglutarate aminotransferase [K07806; EC 2.6.1.87]
* CFSAN002050_22020: sensor histidine kinase [K07644; EC 2.7.13.3]
* CFSAN002050_22105: hypothetical protein [K07644; EC 2.7.13.3]
* CFSAN002050_00970: sensor histidine kinase [K07644; EC 2.7.13.3]
* CFSAN002050_22025: transcriptional regulator [K07665]
* CFSAN002050_22100: transcriptional regulator [K07665]
* CFSAN002050_22095: hypothetical protein [K07796]
* CFSAN002050_22090: copper ABC transporter substrate-binding protein [K07810]
* CFSAN002050_22085: metal RND transporter [K07798]
* CFSAN002050_22080: cation transporter [K07787]
* CFSAN002050_22865: sensor protein QseC [K07645; EC 2.7.13.3]
* CFSAN002050_22860: transcriptional regulator [K07666]
* CFSAN002050_16445: transcriptional activator FlhD [K02403]
* CFSAN002050_16440: AraC family transcriptional regulator [K02402]
* CFSAN002050_16605: flagellin [K02406]
* fliA (CFSAN002050_16595): flagellar biosynthesis sigma factor [K02405]
* CFSAN002050_16435: flagellar motor protein MotA [K02556]
* CFSAN002050_10135: sensor protein KdpD [K07646; EC 2.7.13.3]
* CFSAN002050_10130: transcriptional regulator [K07667]
* CFSAN002050_10150: potassium-transporting ATPase subunit A [K01546]
* CFSAN002050_10145: potassium-transporting ATPase subunit B [K01547; EC 7.2.2.6]
* CFSAN002050_10140: potassium-transporting ATPase subunit C [K01548]
* kdpF (CFSAN002050_10155): potassium transporter TrkA [K01545]
* CFSAN002050_02020: sensory histidine kinase [K07647; EC 2.7.13.3]
* CFSAN002050_02010: chemotaxis protein CheY [K07772]
* CFSAN002050_02005: trimethylamine N-oxide reductase cytochrome C subunit [K03532]
* CFSAN002050_02000: trimethylamine N-oxide reductase I catalytic subunit [K07811; EC 1.7.2.3]
* torD (CFSAN002050_01995): chaperone protein TorD [K03533]
* CFSAN002050_23605: aerobic respiration control sensor protein ArcB [K07648; EC 2.7.13.3]
* CFSAN002050_06475: transcriptional regulator [K07773]
* CFSAN002050_20205: signal transduction histidine kinase [K07649; EC 2.7.13.3]
* CFSAN002050_20210: transcriptional regulator [K07774]
* CFSAN002050_01065: transcriptional regulator [K07774]
* CFSAN002050_20225: tripartite tricarboxylate transporter TctA [K07793]
* CFSAN002050_20220: membrane protein [K07794]
* CFSAN002050_20215: tricarboxylic transport membrane protein [K07795]
* dnaA (CFSAN002050_02085): chromosomal replication initiation protein [K02313]
* CFSAN002050_14400: D-alanyl-D-alanine dipeptidase [K08641; EC 3.4.13.22]
* CFSAN002050_20170: outer membrane receptor FepA [K19611]
* CFSAN002050_09535: outer membrane receptor FepA [K19611]
* dpiB (CFSAN002050_06720): sensor histidine kinase DpiB [K07700; EC 2.7.13.3]
* dpiB (CFSAN002050_09735): sensor histidine kinase DpiB [K07700; EC 2.7.13.3]
* CFSAN002050_06715: chemotaxis protein CheY [K07702]
* dpiA (CFSAN002050_09740): two-protein response regulator DpiA [K07702]
* CFSAN002050_06745: [citrate [pro-3S]-lyase] ligase [K01910; EC 6.2.1.22]
* CFSAN002050_09730: [citrate [pro-3S]-lyase] ligase [K01910; EC 6.2.1.22]
* CFSAN002050_06750: citrate lyase subunit gamma [K01646]
* CFSAN002050_09725: citrate lyase subunit gamma [K01646]
* CFSAN002050_06755: citrate lyase subunit beta [K01644; EC 4.1.3.34]
* CFSAN002050_09720: citrate lyase subunit beta [K01644; EC 4.1.3.34]
* CFSAN002050_06760: citrate lyase subunit alpha [K01643; EC 2.8.3.10]
* CFSAN002050_09715: citrate lyase subunit alpha [K01643; EC 2.8.3.10]
* CFSAN002050_06765: apo-citrate lyase phosphoribosyl-dephospho-CoA transferase [K05964; EC 2.7.7.61]
* CFSAN002050_09710: 2-(5''-triphosphoribosyl)-3'-dephospho-CoA synthase [K05964; EC 2.7.7.61]
* CFSAN002050_06770: 2-(5''-triphosphoribosyl)-3'-dephospho-CoA synthase [K05966; EC 2.4.2.52]
* CFSAN002050_09705: 2-(5''-triphosphoribosyl)-3'-dephospho-CoA synthase [K05966; EC 2.4.2.52]
* CFSAN002050_09700: antiporter [K09477]
* CFSAN002050_04770: sensory histidine kinase [K07701; EC 2.7.13.3]
* CFSAN002050_04765: transcriptional regulator [K07703]
* CFSAN002050_24950: C4-dicarboxylate ABC transporter [K07792]
* CFSAN002050_04760: C4-dicarboxylate ABC transporter [K07792]
* CFSAN002050_14225: malate dehydrogenase [K00027; EC 1.1.1.38]
* CFSAN002050_15300: nitrate/nitrite sensor protein NarX [K07673; EC 2.7.13.3]
* CFSAN002050_15305: transcriptional regulator [K07684]
* CFSAN002050_19350: nitrate/nitrite sensor protein NarQ [K07674; EC 2.7.13.3]
* CFSAN002050_18160: transcriptional regulator [K07685]
* narZ (CFSAN002050_14285): nitrate reductase A subunit alpha [K00370; EC 1.7.5.1, 1.7.99.-]
* narZ (CFSAN002050_15290): nitrate reductase A subunit alpha [K00370; EC 1.7.5.1, 1.7.99.-]
* narH (CFSAN002050_14290): nitrate reductase A subunit beta [K00371; EC 1.7.5.1, 1.7.99.-]
* narH (CFSAN002050_15285): nitrate reductase A subunit beta [K00371; EC 1.7.5.1, 1.7.99.-]
* narI (CFSAN002050_14300): nitrate reductase A subunit gamma [K00374; EC 1.7.5.1, 1.7.99.-]
* narI (CFSAN002050_15275): nitrate reductase A subunit gamma [K00374; EC 1.7.5.1, 1.7.99.-]
* CFSAN002050_14295: nitrate reductase molybdenum cofactor assembly chaperone NarJ [K00373]
* CFSAN002050_15280: nitrate reductase molybdenum cofactor assembly chaperone NarJ [K00373]
* CFSAN002050_14250: sulfate ABC transporter substrate-binding protein [K08348; EC 1.17.5.3]
* CFSAN002050_14245: formate dehydrogenase subunit alpha [K08348; EC 1.17.5.3]
* CFSAN002050_14240: formate dehydrogenase-N subunit beta [K08349]
* CFSAN002050_14235: formate dehydrogenase-N subunit gamma [K08350]
* CFSAN002050_05125: fumarate reductase flavoprotein subunit [K00244; EC 1.3.5.1]
* CFSAN002050_05120: fumarate reductase iron-sulfur subunit [K00245; EC 1.3.5.1]
* CFSAN002050_05115: fumarate reductase subunit C [K00246]
* CFSAN002050_05110: fumarate reductase subunit D [K00247]
* CFSAN002050_01815: regulatory protein [K07783]
* CFSAN002050_17995: regulatory protein [K07783]
* CFSAN002050_01820: sensory histidine kinase [K07675; EC 2.7.13.3]
* CFSAN002050_01825: transcriptional regulator [K07686]
* uhpT (CFSAN002050_01810): antiporter [K07784]
* rcsF (CFSAN002050_07760): outer membrane lipoprotein [K06080]
* CFSAN002050_18280: sensory histidine kinase [K07677; EC 2.7.13.3]
* CFSAN002050_18270: phosphotransfer intermediate protein in two-component regulatory system with RcsBC [K07676; EC 2.7.13.3]
* rcsA (CFSAN002050_16725): colanic acid capsular biosynthesis activation protein A [K07781]
* CFSAN002050_18275: transcriptional regulator [K07687]
* CFSAN002050_21150: sensory histidine kinase [K07678; EC 2.7.13.3]
* sirA (CFSAN002050_16550): response regulator [K07689]
* CFSAN002050_16565: transcriptional regulator [K07782]
* CFSAN002050_20425: carbon storage regulator [K03563]
* CFSAN002050_09355: transcriptional regulator [K07688]
* CFSAN002050_09335: fimbrial chaperone protein FimC [K07346]
* CFSAN002050_25165: fimbrial chaperone protein FimC [K07346]
* CFSAN002050_09340: outer membrane usher protein FimD [K07347]
* CFSAN002050_06590: outer membrane usher protein [K07347]
* CFSAN002050_25160: fimbrial outer membrane usher protein SthC [K07347]
* CFSAN002050_06450: fimbrial outer membrane usher protein SthC [K07347]
* CFSAN002050_17745: fimbrial outer membrane usher protein [K07347]
* CFSAN002050_08280: fimbrial outer membrane usher protein StbC [K07347]
* CFSAN002050_08105: pilin outer membrane usher protein SafC [K07347]
* CFSAN002050_07370: fimbrial outer membrane usher protein SthC [K07347]
* CFSAN002050_07415: fimbrial outer membrane usher protein [K07347]
* CFSAN002050_04850: fimbrial protein [K07347]
* CFSAN002050_07610: PII uridylyl-transferase [K00990; EC 2.7.7.59]
* CFSAN002050_19755: nitrogen regulatory protein P-II [K04751]
* glnL (CFSAN002050_02905): nitrogen regulation protein NR(II) [K07708; EC 2.7.13.3]
* glnG (CFSAN002050_02900): nitrogen regulation protein NR(I) [K07712]
* glnA (CFSAN002050_02910): glutamine synthetase [K01915; EC 6.3.1.2]
* CFSAN002050_03680: sensor protein ZraS [K07709; EC 2.7.13.3]
* CFSAN002050_03685: acetoacetate metabolism regulatory protein AtoC [K07713]
* zraP (CFSAN002050_03675): zinc resistance protein [K07803]
* CFSAN002050_21450: acetyl-CoA acetyltransferase [K00626; EC 2.3.1.9]
* CFSAN002050_18920: ABC transporter substrate-binding protein [K08478]
* CFSAN002050_18915: histidine kinase [K08475; EC 2.7.13.3]
* CFSAN002050_18910: transcriptional regulator [K08476]
* CFSAN002050_18930: phosphoglycerate transporter [K11382]
* CFSAN002050_25030: C4-dicarboxylate ABC transporter [K11103]
* CFSAN002050_23565: RNA polymerase factor sigma-54 [K03092]
* CFSAN002050_19770: sensory histidine kinase [K07711; EC 2.7.13.3]
* CFSAN002050_19760: response regulator [K07715]
* CFSAN002050_22695: hydrogenase 2 small subunit [K06282; EC 1.12.99.6]
* CFSAN002050_14095: uptake hydrogenase small subunit [K06282; EC 1.12.99.6]
* CFSAN002050_15405: hydrogenase [K06282; EC 1.12.99.6]
* CFSAN002050_22680: hydrogenase 2 large subunit [K06281; EC 1.12.99.6]
* CFSAN002050_14090: hydrogenase [K06281; EC 1.12.99.6]
* CFSAN002050_15410: hydrogenase [K06281; EC 1.12.99.6]
* CFSAN002050_14085: hydrogenase 1 b-type cytochrome subunit [K03620]
* CFSAN002050_15415: hydrogenase 1 b-type cytochrome subunit [K03620]
* CFSAN002050_16410: chemotaxis protein CheR [K00575; EC 2.1.1.80]
* CFSAN002050_22705: methyl-accepting chemotaxis protein [K03406]
* CFSAN002050_24835: methyl-accepting chemotaxis protein [K03406]
* CFSAN002050_06150: methyl-accepting chemotaxis protein [K05874]
* CFSAN002050_16415: methyl-accepting chemotaxis protein [K05875]
* CFSAN002050_14550: methyl-accepting chemotaxis protein [K05876]
* CFSAN002050_23075: aerotaxis receptor [K03776]
* CFSAN002050_16420: purine-binding chemotaxis protein [K03408]
* CFSAN002050_16425: chemotaxis protein CheA [K03407; EC 2.7.13.3]
* CFSAN002050_16400: chemotaxis protein CheY [K03413]
* CFSAN002050_16405: chemotaxis protein [K03412; EC 3.1.1.61, 3.5.1.44]
* CFSAN002050_18495: chemotaxis protein CheV [K03415]
* CFSAN002050_13325: histidine kinase [K13040; EC 2.7.13.3]
* CFSAN002050_13330: Tetrathionate response regulatory protein TtrR [K13041]
* CFSAN002050_13310: tetrathionate reductase subunit A [K08357]
* CFSAN002050_13320: polysulfide reductase subunit B [K08358]
* CFSAN002050_13315: tetrathionate reductase subunit C [K08359]
* CFSAN002050_13355: transcriptional regulator [K14978]
* CFSAN002050_13350: transcriptional regulator [K14979]
* artP (CFSAN002050_09925): arginine ABC transporter ATP-binding protein [K10004; EC 7.4.2.1]
* CFSAN002050_09930: glutamate/aspartate transporter permease GltK [K10002]
* CFSAN002050_09935: glutamate/aspartate ABC transporter permease GltJ [K10003]
* CFSAN002050_09940: amino acid transporter [K10001]
* CFSAN002050_24295: transcriptional regulator [K10914]
* CFSAN002050_02430: CarD family transcriptional regulator [K10914]
* CFSAN002050_14030: glutaminase [K01425; EC 3.5.1.2]
* CFSAN002050_10255: cytochrome BD oxidase subunit I [K00425; EC 7.1.1.7]
* CFSAN002050_08385: cytochrome D ubiquinol oxidase subunit I [K00425; EC 7.1.1.7]
* CFSAN002050_15435: cytochrome BD oxidase subunit I [K00425; EC 7.1.1.7]
* CFSAN002050_10260: cytochrome BD oxidase subunit II [K00426; EC 7.1.1.7]
* CFSAN002050_08390: ubiquinol oxidase subunit II, cyanide insensitive [K00426; EC 7.1.1.7]
* CFSAN002050_15440: cytochrome BD oxidase subunit II [K00426; EC 7.1.1.7]
* CFSAN002050_10265: hypothetical protein [K00424; EC 7.1.1.7]
* CFSAN002050_15445: membrane protein [K22501; EC 7.1.1.7]
* tolC (CFSAN002050_22905): outer membrane channel protein [K12340]
* CFSAN002050_17525: polysaccharide export protein Wza [K01991]
* CFSAN002050_17520: protein-tyrosine phosphatase [K25307; EC 3.1.3.48]
* CFSAN002050_17515: tyrosine kinase [K16692; EC 2.7.10.3]
* CFSAN002050_02485: UDP-N-acetylglucosamine 2-epimerase [K01791; EC 5.1.3.14]
* wecC (CFSAN002050_02490): UDP-N-acetyl-D-mannosamine dehydrogenase [K02472; EC 1.1.1.336]
* CFSAN002050_10485: acyl-CoA thioesterase [K01051; EC 3.1.1.11]
* CFSAN002050_12250: anti-sigma28 factor FlgM [K02398]
